AGORA2 Acinetobacter baumannii AB 2009 04 01 7: Arginine and proline metabolism
Organism: Acinetobacter baumannii AB 2009 04 01 7
26 reactions and 31 genes.

- trans-4-hydroxy-L-proline <-> cis-4-Hydroxy-D-proline in the cytosol. trans-4-Hydroxy-L-proline 2-epimerase (EC 5.1.1.8), encoded by B759_RS0106800.
- cis-4-Hydroxy-D-proline + O2 -> 1-Pyrroline-4-hydroxy-2-carboxylate + Hydrogen peroxide + H+ in the cytosol. cis-4-Hydroxy-D-proline:oxygen oxidoreductase (deaminating) (EC 1.4.3.3), encoded by B759_RS0106805.
- 1-Pyrroline-4-hydroxy-2-carboxylate + H2O + H+ <-> 2,5-Dioxopentanoate + Ammonium in the cytosol. 1-Pyrroline-4-hydroxy-2-carboxylate aminohydrolase (decyclizing) (EC 3.5.4.22), encoded by B759_RS0106785.
- 5-Deoxyadenosine + H2O -> 5-deoxyribose + Adenine in the cytosol. 5-deoxyadenosine nuclosidase, no gene assigned.
- N-acetyl-L-glutamate(2-) + ATP -> N-acetyl-L-gamma-glutamyl phosphate(3-) + ADP in the cytosol. acetylglutamate kinase (EC 2.7.2.8), encoded by 1221263.3.3520_19_1.peg.
- N(2)-acetyl-L-ornithine + 2-Oxoglutarate <-> 2-acetamido-5-oxopentanoate + L-glutamate in the cytosol. acetylornithine transaminase (EC 2.6.1.11), encoded by 1221263.3.1379_7.peg.
- ATP + L-glutamate -> ADP + L-Glutamate 5-phosphate in the cytosol. glutamate 5-kinase (EC 2.7.2.11), encoded by 1221263.3.3099.peg.
- L-Glutamate 5-phosphate + H+ + NADPH <-> L-Glutamate 5-semialdehyde + NADP+ + phosphate in the cytosol. Glutamate-5-semialdehyde dehydrogenase, reversible (EC 1.2.1.41), encoded by 1221263.3.2536.peg.
- S-Adenosyl-L-methionine + H+ -> S-Adenosylmethioninamine + CO2 in the cytosol. Adenosylmethionine Decarboxylase (EC 4.1.1.50), no gene assigned.
- Allophanate + H2O + 3 H+ -> 2 CO2 + 2 Ammonium in the cytosol. allophanate hydrolase (EC 3.5.1.54), encoded by B759_RS0116475 or (B759_RS0116570 and B759_RS0116570).
- L-arginine + H2O -> L-citrulline + Ammonium in the cytosol. Arginine deiminase (EC 3.5.3.6), no gene assigned.
- L-arginine + Succinyl-CoA -> CoA + H+ + N2-Succinyl-L-arginine in the cytosol. Arginine succinyltransferase (EC 2.3.1.109), encoded by B759_RS0102375.
- 2 H2O + 2 H+ + N2-Succinyl-L-arginine -> CO2 + 2 Ammonium + N2-Succinyl-L-ornithine in the cytosol. Succinylarginine dihydrolase (EC 2.6.1.69), encoded by B759_RS0102365.
- 2-Oxoglutarate + N2-Succinyl-L-ornithine -> L-glutamate + N2-Succinyl-L-glutamate 5-semialdehyde in the cytosol. Succinylornithine transaminase (EC 2.6.1.81), encoded by B759_RS0102380.
- H2O + NAD+ + N2-Succinyl-L-glutamate 5-semialdehyde -> 2 H+ + NADH + N2-Succinyl-L-glutamate in the cytosol. Succinylglutamic semialdehyde dehydrogenase (EC 1.2.1.71), encoded by B759_RS0102370.
- H2O + N2-Succinyl-L-glutamate -> L-glutamate + Succinate in the cytosol. Succinylglutamate desuccinylase (EC 3.5.1.96), encoded by B759_RS0102360.
- ATP + CO2 + Ammonium <-> ADP + Carbamoyl phosphate + 2 H+ in the cytosol. Carbamate kinase (EC 2.7.2.2), no gene assigned.
- 2-Oxoglutarate + erythro-4-hydroxy-L-glutamate(1-) -> 4-hydroxy-2-oxoglutarate(2-) + L-glutamate in the cytosol. L-Erythro-4-Hydroxyglutamate:2-Oxoglutarate Aminotransferase (EC 2.6.1.1), encoded by B759_RS0103250 or B759_RS0107570 or B759_RS0115245 or B759_RS0115915 or B759_RS0100610.
- 4-hydroxy-2-oxoglutarate(2-) <-> glyoxylate + Pyruvate in the cytosol. 2-dehydro-3-deoxy-phosphogluconate aldolase (EC 4.1.2.14), encoded by B759_RS0112995 and B759_RS0112995.
- 5-Methylthioadenosine + H2O -> 5-Methylthio-D-ribose + Adenine in the cytosol. methylthioadenosine nucleosidase (EC 3.2.2.16), encoded by B759_RS0101355 and B759_RS0101355.
- 2-Oxoglutarate + Ornithine -> L-Glutamate 5-semialdehyde + L-glutamate in the cytosol. ornithine transaminase (EC 2.6.1.13), no gene assigned.
- NADP+ + L-proline <-> 1-Pyrroline-5-carboxylate + 2 H+ + NADPH in the cytosol. L-ProlineNADP+ 5-oxidoreductase (EC 1.5.1.2), encoded by B759_RS0112500 or B759_RS0116855.
- NAD+ + L-proline -> 1-Pyrroline-5-carboxylate + 2 H+ + NADH in the cytosol. L-ProlineNAD+ 5-Oxidoreductase (EC 1.5.1.2, 1.5.99.8), encoded by B759_RS0112500 or B759_RS0116855.
- FAD + L-proline -> 1-Pyrroline-5-carboxylate + FADH2 + H+ in the cytosol. Proline Dehydrogenase (EC 1.5.-.-, 1.5.99.8), encoded by B759_RS0110380.
- trans-4-hydroxy-L-proline + FAD <-> L-1-Pyrroline-3-hydroxy-5-carboxylate + FADH2 + H+ in the cytosol. Proline dehydrogenase (trans-4-Hydroxy-L-proline) (EC 1.5.99.8), encoded by B759_RS0110380.
- H2O + 2 H+ + Urea -> CO2 + 2 Ammonium in the cytosol. urease (EC 3.5.1.5), encoded by (B759_RS0101015 and B759_RS0101020 and B759_RS0101010) or (B759_RS0101030 and B759_RS0101005 and B759_RS0101035 and B759_RS0101025).

Genes: B759_RS0106785, B759_RS0106800, B759_RS0106805, 1221263.3.3520_19_1.peg, 1221263.3.1379_7.peg, B759_RS0116475, B759_RS0116570, B759_RS0102375, B759_RS0112995, B759_RS0103250, B759_RS0107570, B759_RS0115245, B759_RS0115915, B759_RS0100610, 1221263.3.2536.peg, 1221263.3.3099.peg, B759_RS0101355, B759_RS0112500, B759_RS0116855, B759_RS0110380, B759_RS0102365, B759_RS0102360, B759_RS0102370, B759_RS0102380, B759_RS0101015, B759_RS0101020, B759_RS0101010, B759_RS0101030, B759_RS0101005, B759_RS0101035, B759_RS0101025